Alanine, aspartate and glutamate metabolism in Mesorhizobium ciceri biovar biserrulae WSM1271
Subsystem of KBase model GCF_000185905.1, a genome-scale metabolic model of Mesorhizobium ciceri biovar biserrulae WSM1271. It holds 13 reactions and 30 genes.
The model file names no subsystems; reactions are grouped by the subsystem or pathway that their identifiers have in BiGG, VMH, KEGG or MetaCyc, so a group may be only a fragment of its pathway.

1. L-Aspartic acid:oxygen oxidoreductase (deaminating), EC 1.4.3.16, 1.4.3.2
   H2O + O2 + L-Aspartate → NH3 + H2O2 + Oxaloacetate  (cytosol)
   Genes: Mesci_5578

2. L-Aspartate:2-oxoglutarate aminotransferase, EC 2.6.1.1
   2-Oxoglutarate + L-Aspartate ⇌ L-Glutamate + Oxaloacetate  (cytosol)
   Genes: Mesci_4361 and Mesci_2249 and Mesci_2573 and Mesci_3715 and Mesci_4217 and Mesci_0126 and Mesci_6223 and Mesci_1057

3. L-glutamine:D-fructose-6-phosphate isomerase (deaminating), EC 2.6.1.16
   L-Glutamine + D-fructose-6-phosphate ⇌ L-Glutamate + D-Glucosamine phosphate  (cytosol)
   Genes: Mesci_4136 and Mesci_5525

4. (S)-1-pyrroline-5-carboxylate:NAD+ oxidoreductase, EC 1.5.1.12
   2 H2O + NAD + 1-Pyrroline-5-carboxylate ⇌ NADH + L-Glutamate + H+  (cytosol)
   Genes: Mesci_3431

5. L-Glutamate:NAD+ oxidoreductase (deaminating), EC 1.4.1.2, 1.4.1.3, 1.4.1.4
   H2O + NAD + L-Glutamate ⇌ NADH + NH3 + 2-Oxoglutarate + H+  (cytosol)
   Genes: Mesci_1149

6. 4-Aminobutanoate:2-oxoglutarate aminotransferase, EC 2.6.1.19
   2-Oxoglutarate + GABA ⇌ L-Glutamate + 4-Oxobutanoate  (cytosol)
   Genes: Mesci_2496 and Mesci_0044

7. L-Glutamate:ammonia ligase (ADP-forming), EC 6.3.1.2
   ATP + NH3 + L-Glutamate → ADP + Phosphate + L-Glutamine + H+  (cytosol)
   Genes: (Mesci_3664 and Mesci_5156) or Mesci_3662

8. L-aspartate:L-glutamine amido-ligase (AMP-forming), EC 6.3.5.4
   H2O + ATP + L-Aspartate + L-Glutamine → PPi + AMP + L-Glutamate + 2 H+ + L-Asparagine  (cytosol)
   Genes: Mesci_0245 and Mesci_6442 and Mesci_5375 and Mesci_5359

9. L-Glutamate:NADP+ oxidoreductase (transaminating), EC 1.4.1.13
   NADP + 2 L-Glutamate ⇌ NADPH + 2-Oxoglutarate + L-Glutamine + H+  (cytosol)
   Genes: Mesci_1878 and Mesci_5155 and Mesci_1877

10. L-Glutamine amidohydrolase, EC 3.5.1.2, 3.5.1.38, 6.3.5.4
   H2O + L-Glutamine → NH3 + L-Glutamate  (cytosol)
   Genes: Mesci_3563 or Mesci_4119

11. L-Alanine:NAD+ oxidoreductase (deaminating), EC 1.4.1.1
   H2O + NAD + L-Alanine ⇌ NADH + NH3 + Pyruvate + H+  (cytosol)
   Genes: Mesci_3679

12. L-Citrulline:L-aspartate ligase (AMP-forming), EC 6.3.4.5
   ATP + L-Aspartate + Citrulline ⇌ PPi + AMP + 2 H+ + L-Argininosuccinate  (cytosol)
   Genes: Mesci_0949

13. 2-(Nomega-L-arginino)succinate arginine-lyase (fumarate-forming), EC 4.3.2.1
   L-Argininosuccinate ⇌ L-Arginine + Fumarate  (cytosol)
   Genes: Mesci_1561